Ubiquinone and other terpenoid-quinone biosynthesis in Capnocytophaga canimorsus
Subsystem of 28188.26 (emmamglass/PATHGENN), a genome-scale metabolic model of Capnocytophaga canimorsus. It holds 21 reactions and 20 genes.
The model file names no subsystems; reactions are grouped by the subsystem or pathway that their identifiers have in BiGG, VMH, KEGG or MetaCyc, so a group may be only a fragment of its pathway.
The model names genes by KEGG entries, such as ccm:Ccan_06880. These are probably homologs, not this organism's own genes.

1. Menf, EC 5.4.4.2, 5.4.99.6
   Chorismate <=> Isochorismate  (cytosol)
   Genes: ccm:Ccan_06880

2. Sephchc Synthase, EC 2.2.1.9
   2-Oxoglutarate + H+ + Isochorismate => 2-Succinyl-5-enolpyruvyl-6-hydroxy-3-cyclohexene-1-carboxylate + CO2  (cytosol)
   Genes: ccm:Ccan_05920

3. 5-Enolpyruvoyl-6-Hydroxy-2-Succinylcyclohex-3-Ene-1-Carboxylate Pyruvate-Lyase [(1R,6R)-6-Hydroxy-2-Succinylcyclohexa-2,4-Diene-1-Carboxylate-Forming], EC 4.2.99.20
   2-Succinyl-5-enolpyruvyl-6-hydroxy-3-cyclohexene-1-carboxylate => Pyruvate + SHCHC  (cytosol)
   Genes: oih:OB2324

4. (1R,6R)-6-hydroxy-2-succinylcyclohexa-2,4-diene-1-carboxylate hydrolyase (2-succinylbenzoate-forming), EC 4.2.1.113
   SHCHC => Succinylbenzoate + H2O  (cytosol)
   Genes: ccm:Ccan_10390 or aap:NT05HA_0092

5. O-Succinylbenzoate:CoA ligase (AMP-forming), EC 6.2.1.26
   Succinylbenzoate + ATP + CoA => Succinylbenzoyl-CoA + PPi + AMP + H+  (cytosol)
   Genes: ccm:Ccan_13320

6. Naphthoate Synthase, EC 4.1.3.36
   Succinylbenzoyl-CoA + H+ <=> 1,4-Dihydroxy-2-naphthoyl-CoA + H2O  (cytosol)
   Genes: ccyn:CGC48_04615

7. 1,4-dihydroxy-2-naphthoyl-CoA hydrolase, EC 3.1.2.28
   H2O + 1,4-Dihydroxy-2-naphthoyl-CoA => CoA + H+ + 1-4-Dihydroxy-2-naphthoate  (cytosol)
   Genes: ccm:Ccan_06870

8. rxn04673, EC 2.5.1.-
   1-4-Dihydroxy-2-naphthoate + Phytyl diphosphate => Demethylphylloquinone + CO2 + PPi + 2 H+  (cytosol)
   Genes: ccm:Ccan_05670

9. rxn04674, EC 2.1.1.163
   S-Adenosyl-L-methionine + Demethylphylloquinone => Vitamin K1 + S-Adenosyl-homocysteine + H+  (cytosol)
   Genes: porl:BG023_112042 or ccm:Ccan_09040

10. R05614, EC 2.1.1.64
   2-Octaprenyl-3-methyl-5-hydroxy-6-methoxy-1,4-benzoquinone + S-Adenosyl-L-methionine <=> Ubiquinone-8 + S-Adenosyl-homocysteine + 3 H+  (cytosol)
   Genes: wba:UR17_C0001G0511 or rhc:RGUI_4231

11. S-Adenosyl-L-Methionine:3-(All-Trans-Octaprenyl)Benzene-1,2-Diol 2-O-Methyltransferase, EC 2.1.1.222
   2-Octaprenyl-6-hydroxyphenol + S-Adenosyl-L-methionine <=> 2-Octaprenyl-6-methoxyphenol + S-Adenosyl-homocysteine + H+  (cytosol)
   Genes: wba:UR17_C0001G0511 or rhc:RGUI_4231

12. S-Adenosyl-L-Methionine:3-Polyprenylcatechol 1-O-Methyltransferase;, EC 2.1.1.-, 2.1.1.222
   3-Polyprenylcatechol + S-Adenosyl-L-methionine <=> 2-Polyprenyl-6-methoxyphenol + S-Adenosyl-homocysteine + H+  (cytosol)
   Genes: wba:UR17_C0001G0511 or rhc:RGUI_4231

13. R08781, EC 2.1.1.114, 2.1.1.64
   2-Polyprenyl-3-methyl-5-hydroxy-6-methoxy-1,4-benzoquinone + S-Adenosyl-L-methionine <=> S-Adenosyl-homocysteine + Q  (cytosol)
   Genes: wba:UR17_C0001G0511 or rhc:RGUI_4231

14. R08774, EC 2.1.1.201
   2-Polyprenyl-6-methoxy-1,4-benzoquinone + S-Adenosyl-L-methionine <=> 2-Polyprenyl-3-methyl-6-methoxy-1,4-benzoquinone + S-Adenosyl-homocysteine + H+  (cytosol)
   Genes: porl:BG023_112042 or ccm:Ccan_09040

15. S-Adenosyl-L-Methione:Demethylmenaquinone Methyltransferase, EC 2.1.1.163
   S-Adenosyl-L-methionine + 2dmmq7 <=> mql7 + S-Adenosyl-homocysteine + H+  (cytosol)
   Genes: porl:BG023_112042 or ccm:Ccan_09040

16. S-adenosyl-L-methione:demethylmenaquinol methyltransferase, EC 2.1.1.163
   Demethylmenaquinol + S-Adenosyl-L-methionine <=> Menaquinol + S-Adenosyl-homocysteine + H+  (cytosol)
   Genes: porl:BG023_112042 or ccm:Ccan_09040

17. 4-Hydroxybenzoyl-CoA hydrolase, EC 3.1.2.23
   4-Hydroxybenzoyl-CoA + H2O => 4-Hydroxybenzoate + CoA + H+  (cytosol)
   Genes: cmai:BFX80_09195

18. All-Trans-Octaprenyl-Diphosphate:4-Hydroxybenzoate 3-Octaprenyltransferase, EC 2.5.1.-, 2.5.1.39
   4-Hydroxybenzoate + Farnesylfarnesylgeraniol => 3-Octaprenyl-4-hydroxybenzoate + PPi + H+  (cytosol)
   Genes: ccm:Ccan_15770

19. Polyisopentenylpyrolinate:4-hydroxybenzoate nonaprenyltransferase, EC 2.5.1.-, 2.5.1.39
   Polyprenyl diphosphate + 4-Hydroxybenzoate <=> 4-Hydroxy-3-polyprenylbenzoate + PPi + H+  (cytosol)
   Genes: ccm:Ccan_15770

20. Tyrosine Transaminase, EC 2.6.1.1, 2.6.1.5, 2.6.1.57
   L-Tyrosine + 2-Oxoglutarate <=> L-Glutamate + p-hydroxyphenylpyruvate  (cytosol)
   Genes: mdv:C5Q96_00430 or ccm:Ccan_18440 or capq:CGC52_03820 or ccm:Ccan_13360 or pmut:DPM13_18890

21. rxn03397_c, EC 2.1.1.201
   2-Octaprenyl-6-methoxy-1,4-benzoquinone + S-Adenosyl-L-methionine => 2-Octaprenyl-3-methyl-6-methoxy-1,4-benzoquinone + S-Adenosyl-homocysteine + H+  (cytosol)
   Genes: porl:BG023_112042 or ccm:Ccan_09040